# Biosynthesis of secondary metabolites - Campylobacter fetus subsp. testudinum pet-3 (part 2 of 2)
KEGG pathway cfp01110
Organism: Campylobacter fetus subsp. testudinum pet-3 (Prokaryotes > Bacteria > Campylobacterota > Campylobacter)
Projected from a reference pathway through KEGG orthologs, so not all of it need apply to this organism.

## Further reactions
* Prephenate <=> Phenylpyruvate. Prephenate <=> Phenylpyruvate + H2O + CO2 (R01373, EC 4.2.1.51). Catalysed by chorismate mutase / prephenate dehydratase: CR44_01390.
* Phenylpyruvate <=> L-Phenylalanine. L-Phenylalanine + 2-Oxoglutarate <=> Phenylpyruvate + L-Glutamate (R00694, EC 2.6.1.1, 2.6.1.9). Catalysed by aspartate aminotransferase: CR44_04540; histidinol-phosphate aminotransferase: CR44_01385.
* L-Arogenate <=> L-Phenylalanine. L-Arogenate <=> L-Phenylalanine + H2O + CO2 (R00691, EC 4.2.1.51). Catalysed by chorismate mutase / prephenate dehydratase: CR44_01390.
* trans,trans-Farnesyl diphosphate <=> di-trans,poly-cis-Undecaprenyl diphosphate. trans,trans-Farnesyl diphosphate + 8 Isopentenyl diphosphate <=> di-trans,poly-cis-Undecaprenyl diphosphate + 8 Diphosphate (R06447, EC 2.5.1.31). Catalysed by undecaprenyl diphosphate synthase: CR44_03760.
* trans,trans-Farnesyl diphosphate <=> all-trans-Octaprenyl diphosphate. trans,trans-Farnesyl diphosphate + 5 Isopentenyl diphosphate <=> all-trans-Octaprenyl diphosphate + 5 Diphosphate (R09248, EC 2.5.1.90). Catalysed by octaprenyl-diphosphate synthase: CR44_03450.
* Acyl-carrier protein + Malonyl-CoA <=> Malonyl-[acyl-carrier protein]. Malonyl-CoA + Acyl-carrier protein <=> CoA + Malonyl-[acyl-carrier protein] (R01626, EC 2.3.1.39). Catalysed by [acyl-carrier-protein] S-malonyltransferase: CR44_07480.
* Acetyl-CoA <=> Malonyl-CoA. ATP + Acetyl-CoA + HCO3- <=> ADP + Orthophosphate + Malonyl-CoA (R00742, EC 6.4.1.2). Catalysed by acetyl-CoA carboxylase, biotin carboxylase subunit: CR44_07715; acetyl-CoA carboxylase carboxyl transferase subunit alpha: CR44_06720; acetyl-CoA carboxylase carboxyl transferase subunit beta: CR44_01300; acetyl-CoA carboxylase biotin carboxyl carrier protein: CR44_07720.
* Malonyl-CoA <=> Dodecanoyl-[acyl-carrier protein]. Malonyl-CoA + Acetyl-CoA <=> Dodecanoyl-[acyl-carrier protein] (R11671). Catalysed by 3-oxoacyl-[acyl-carrier protein] reductase: CR44_06705; enoyl-[acyl-carrier protein] reductase I: CR44_07035; [acyl-carrier-protein] S-malonyltransferase: CR44_07480.
* L-Aspartate <=> Oxaloacetate. L-Aspartate + 2-Oxoglutarate <=> Oxaloacetate + L-Glutamate (R00355, EC 2.6.1.1). Catalysed by aspartate aminotransferase: CR44_04540.
* Oxaloacetate <=> Phosphoenolpyruvate. ATP + Oxaloacetate <=> ADP + Phosphoenolpyruvate + CO2 (R00341, EC 4.1.1.49). Catalysed by phosphoenolpyruvate carboxykinase (ATP): CR44_06410.
* Pyruvate <=> Phosphoenolpyruvate. ATP + Pyruvate <=> ADP + Phosphoenolpyruvate (R00200, EC 2.7.1.40). Catalysed by pyruvate kinase: CR44_03220.
* Pyruvate <=> Acetyl-CoA. 2 Reduced ferredoxin + Acetyl-CoA + CO2 + 2 H+ <=> 2 Oxidized ferredoxin + Pyruvate + CoA (R01196, EC 1.2.7.1, 1.2.7.11). Catalysed by 2-oxoglutarate/2-oxoacid ferredoxin oxidoreductase subunit alpha: CR44_04580; 2-oxoglutarate/2-oxoacid ferredoxin oxidoreductase subunit beta: CR44_04575; pyruvate-ferredoxin/flavodoxin oxidoreductase: CR44_02020.
* 4-Coumarate <=> 4-Hydroxystyrene. 4-Coumarate <=> 4-Hydroxystyrene + CO2 (R02952, EC 4.1.1.102). Catalysed by flavin prenyltransferase: CR44_08200.
* L-Tyrosine <=> 3-(4-Hydroxyphenyl)pyruvate. L-Tyrosine + 2-Oxoglutarate <=> 3-(4-Hydroxyphenyl)pyruvate + L-Glutamate (R00734, EC 2.6.1.1, 2.6.1.9). Catalysed by aspartate aminotransferase: CR44_04540; histidinol-phosphate aminotransferase: CR44_01385.
* Dimethylallyl diphosphate <=> tRNA containing 6-isopentenyladenosine. Dimethylallyl diphosphate + tRNA adenine <=> Diphosphate + tRNA containing 6-isopentenyladenosine (R01122, EC 2.5.1.75). Catalysed by tRNA dimethylallyltransferase: CR44_01130.
* Dimethylallyl diphosphate <=> 1-Hydroxy-2-methyl-2-butenyl 4-diphosphate. Dimethylallyl diphosphate + 2 Oxidized ferredoxin + H2O <=> 1-Hydroxy-2-methyl-2-butenyl 4-diphosphate + 2 Reduced ferredoxin + 2 H+ (R08210, EC 1.17.7.4). Catalysed by 4-hydroxy-3-methylbut-2-en-1-yl diphosphate reductase: CR44_06200.
* Chorismate <=> 3-[(1-Carboxyvinyl)oxy]benzoate. Chorismate <=> 3-[(1-Carboxyvinyl)oxy]benzoate + H2O (R10666, EC 4.2.1.151). Catalysed by chorismate dehydratase: CR44_07685.
* 3-[(1-Carboxyvinyl)oxy]benzoate <=> 6-Amino-6-deoxyfutalosine. S-Adenosyl-L-methionine + 3-[(1-Carboxyvinyl)oxy]benzoate + H2O <=> 6-Amino-6-deoxyfutalosine + L-Methionine + HCO3- (R10667, EC 2.5.1.120). Catalysed by aminodeoxyfutalosine synthase: CR44_02995.
* 6-Amino-6-deoxyfutalosine <=> Dehypoxanthine futalosine. 6-Amino-6-deoxyfutalosine + H2O <=> Dehypoxanthine futalosine + Adenine (R10668, EC 3.2.2.30). Catalysed by adenosylhomocysteine/aminodeoxyfutalosine nucleosidase: CR44_07475.
* Dehypoxanthine futalosine <=> Cyclic dehypoxanthine futalosine. Dehypoxanthine futalosine + S-Adenosyl-L-methionine <=> Cyclic dehypoxanthine futalosine + 5'-Deoxyadenosine + L-Methionine (R08588, EC 1.21.98.1). Catalysed by cyclic dehypoxanthinyl futalosine synthase: CR44_04045.
* Cyclic dehypoxanthine futalosine <=> 1,4-Dihydroxy-6-naphthoate. Cyclic dehypoxanthine futalosine <=> 1,4-Dihydroxy-6-naphthoate + Glycerone (R08589, EC 4.1.99.29). Catalysed by 5,8-dihydroxy-2-naphthoate synthase: CR44_01070.
* 6-Amino-6-deoxyfutalosine <=> Futalosine. 6-Amino-6-deoxyfutalosine + H2O <=> Futalosine + Ammonia (R10695, EC 3.5.4.40). Catalysed by aminodeoxyfutalosine deaminase: CR44_07420.
* 2-Oxoglutarate <=> Succinyl-CoA. 2 Reduced ferredoxin + Succinyl-CoA + CO2 + 2 H+ <=> 2 Oxidized ferredoxin + 2-Oxoglutarate + CoA (R01197, EC 1.2.7.11, 1.2.7.3). Catalysed by 2-oxoglutarate/2-oxoacid ferredoxin oxidoreductase subunit alpha: CR44_04580; 2-oxoglutarate/2-oxoacid ferredoxin oxidoreductase subunit beta: CR44_04575; 2-oxoglutarate ferredoxin oxidoreductase subunit delta: oorD (CR44_04585); 2-oxoglutarate ferredoxin oxidoreductase subunit gamma: oorC (CR44_04570).
* L-Glutamate <=> 2-Oxoglutarate. 2 L-Glutamate + NADP+ <=> L-Glutamine + 2-Oxoglutarate + NADPH + H+ (R00114, EC 1.4.1.13). Catalysed by glutamate synthase (NADPH) large chain: CR44_07340; glutamate synthase (NADPH) small chain: CR44_07335.
* L-Glutamate <=> L-Glutamyl 5-phosphate. ATP + L-Glutamate <=> ADP + L-Glutamyl 5-phosphate (R00239, EC 2.7.2.11). Catalysed by glutamate 5-kinase: CR44_07575.
* L-Glutamate <=> N-Acetyl-L-glutamate. Acetyl-CoA + L-Glutamate <=> CoA + N-Acetyl-L-glutamate (R00259, EC 2.3.1.1). Catalysed by amino-acid N-acetyltransferase: CR44_05910; glutamate N-acetyltransferase / amino-acid N-acetyltransferase: CR44_04895.
* N-Acetyl-L-glutamate <=> N-Acetyl-L-glutamate 5-phosphate. ATP + N-Acetyl-L-glutamate <=> ADP + N-Acetyl-L-glutamate 5-phosphate (R02649, EC 2.7.2.8). Catalysed by acetylglutamate kinase: CR44_05395.
* Uroporphyrinogen I <=> Coproporphyrinogen I. Uroporphyrinogen I <=> Coproporphyrinogen I + 4 CO2 (R04972, EC 4.1.1.37). Catalysed by uroporphyrinogen decarboxylase: CR44_07195.
* Heme <=> Biliverdin-IX-delta. Heme + 3 Reduced acceptor + 3 Oxygen <=> Biliverdin-IX-delta + CO + Fe2+ + 3 Acceptor + 3 H2O (R11816, EC 1.14.99.58). Catalysed by heme oxygenase (biliverdin-IX-beta and delta-forming): CR44_08645.
* 3-Phospho-D-glycerate <=> 3-Phospho-D-glyceroyl phosphate. ATP + 3-Phospho-D-glycerate <=> ADP + 3-Phospho-D-glyceroyl phosphate (R01512, EC 2.7.2.3). Catalysed by phosphoglycerate kinase: pgk (CR44_07045).
* 3-Phospho-D-glycerate <=> 3-Phosphonooxypyruvate. 3-Phospho-D-glycerate + NAD+ <=> 3-Phosphonooxypyruvate + NADH + H+ (R01513, EC 1.1.1.95). Catalysed by D-3-phosphoglycerate dehydrogenase / 2-oxoglutarate reductase: CR44_06185.
* L-Serine <=> Pyruvate. L-Serine <=> Pyruvate + Ammonia (R00220, EC 4.3.1.19). Catalysed by threonine dehydratase: CR44_03730.
* L-Serine <=> O-Phospho-L-serine. O-Phospho-L-serine + H2O <=> L-Serine + Orthophosphate (R00582, EC 3.1.3.3). Catalysed by phosphoserine phosphatase: CR44_01720.
* O-Phospho-L-serine <=> 3-Phosphonooxypyruvate. O-Phospho-L-serine + 2-Oxoglutarate <=> 3-Phosphonooxypyruvate + L-Glutamate (R04173, EC 2.6.1.52). Catalysed by phosphoserine aminotransferase: CR44_01315.
* 2-(2'-Methylthio)ethylmalic acid <=> 3-(2'-Methylthio)ethylmalic acid (R08620, EC 4.2.1.170). Catalysed by 3-isopropylmalate/(R)-2-methylmalate dehydratase large subunit: CR44_01035.
* 2-Oxo-5-methylthiopentanoic acid <=> Homomethionine. 2-Oxo-5-methylthiopentanoic acid + L-Amino acid <=> Homomethionine + 2-Oxo acid (R08622, EC 2.6.1.-). Catalysed by branched-chain amino acid aminotransferase: CR44_01560.
* L-Homocysteine <=> L-Methionine. 5-Methyltetrahydropteroyltri-L-glutamate + L-Homocysteine <=> Tetrahydropteroyltri-L-glutamate + L-Methionine (R04405, EC 2.1.1.14). Catalysed by 5-methyltetrahydropteroyltriglutamate--homocysteine methyltransferase: CR44_04445.
* 2-Phospho-D-glycerate <=> Phosphoenolpyruvate. 2-Phospho-D-glycerate <=> Phosphoenolpyruvate + H2O (R00658, EC 4.2.1.11). Catalysed by enolase 1/2/3: eno (CR44_01060).
* 2-Phospho-D-glycerate <=> 3-Phospho-D-glycerate (R01518, EC 5.4.2.12). Catalysed by 2,3-bisphosphoglycerate-independent phosphoglycerate mutase: CR44_06700.
* Ammonia <=> L-Glutamine. L-Glutamine + H2O <=> L-Glutamate + Ammonia (R00256, EC 3.5.1.2, 6.3.5.5). Catalysed by carbamoyl-phosphate synthase large subunit: carB; carbamoyl-phosphate synthase small subunit: CR44_01925; phosphoribosylformylglycinamidine synthase subunit PurQ / glutaminase: CR44_04775.
* L-Proline <=> (S)-1-Pyrroline-5-carboxylate. L-Proline + NAD+ <=> (S)-1-Pyrroline-5-carboxylate + NADH + H+ (R01248, EC 1.5.1.2). Catalysed by pyrroline-5-carboxylate reductase: CR44_07750.
* L-Proline <=> (S)-1-Pyrroline-5-carboxylate. L-Proline + NADP+ <=> (S)-1-Pyrroline-5-carboxylate + NADPH + H+ (R01251, EC 1.5.1.2). Catalysed by pyrroline-5-carboxylate reductase: CR44_07750.
* L-Proline <=> (S)-1-Pyrroline-5-carboxylate. L-Proline + Quinone <=> (S)-1-Pyrroline-5-carboxylate + Hydroquinone (R01253, EC 1.5.5.2). Catalysed by RHH-type transcriptional regulator, proline utilization regulon repressor / proline dehydrogenase / delta 1-pyrroline-5-carboxylate dehydrogenase: CR44_06145.
* CDP-diacylglycerol <=> Phosphatidylserine. CDP-diacylglycerol + L-Serine <=> CMP + Phosphatidylserine (R01800, EC 2.7.8.8). Catalysed by CDP-diacylglycerol---serine O-phosphatidyltransferase: CR44_06630.
* Phosphatidylserine <=> Phosphatidylethanolamine. Phosphatidylserine <=> Phosphatidylethanolamine + CO2 (R02055, EC 4.1.1.65). Catalysed by phosphatidylserine decarboxylase: CR44_05755, CR44_06635.
* Phosphatidate <=> CDP-diacylglycerol. CTP + Phosphatidate <=> Diphosphate + CDP-diacylglycerol (R01799, EC 2.7.7.41). Catalysed by phosphatidate cytidylyltransferase: CR44_01100.
* Phosphatidate <=> 1-Acyl-sn-glycerol 3-phosphate. Phosphatidate + CoA <=> 1-Acyl-sn-glycerol 3-phosphate + Acyl-CoA (R02241, EC 2.3.1.51). Catalysed by 1-acyl-sn-glycerol-3-phosphate acyltransferase: CR44_04785.
* 1,2-Diacyl-sn-glycerol <=> Phosphatidate. ATP + 1,2-Diacyl-sn-glycerol <=> ADP + Phosphatidate (R02240, EC 2.7.1.107). Catalysed by diacylglycerol kinase (ATP): CR44_08475.
* Phosphatidylcholine <=> (9Z,12Z,15Z)-Octadecatrienoic acid. Phosphatidylcholine + H2O <=> 1-Acyl-sn-glycero-3-phosphocholine + (9Z,12Z,15Z)-Octadecatrienoic acid (R07859, EC 3.1.1.4). Catalysed by phospholipase A1/A2: CR44_01045.
* Phosphatidylcholine <=> (9Z,12Z,15Z)-Octadecatrienoic acid. Phosphatidylcholine + H2O <=> 2-Acyl-sn-glycero-3-phosphocholine + (9Z,12Z,15Z)-Octadecatrienoic acid (R07860, EC 3.1.1.32). Catalysed by phospholipase A1/A2: CR44_01045.
* ADP <=> ATP. ATP + NDP <=> ADP + Nucleoside triphosphate (R00331, EC 2.7.4.6). Catalysed by nucleoside-diphosphate kinase: CR44_01210.
* L-Glutamate 5-semialdehyde <=> L-Glutamyl 5-phosphate. L-Glutamate 5-semialdehyde + Orthophosphate + NADP+ <=> L-Glutamyl 5-phosphate + NADPH + H+ (R03313, EC 1.2.1.41). Catalysed by glutamate-5-semialdehyde dehydrogenase: proA (CR44_03240).
* N-Acetyl-L-glutamate 5-semialdehyde <=> N-Acetyl-L-glutamate 5-phosphate. N-Acetyl-L-glutamate 5-semialdehyde + Orthophosphate + NADP+ <=> N-Acetyl-L-glutamate 5-phosphate + NADPH + H+ (R03443, EC 1.2.1.38). Catalysed by N-acetyl-gamma-glutamyl-phosphate reductase: CR44_01695.
* sn-Glycerol 3-phosphate <=> Glycerone phosphate. sn-Glycerol 3-phosphate + NAD+ <=> Glycerone phosphate + NADH + H+ (R00842, EC 1.1.1.94). Catalysed by glycerol-3-phosphate dehydrogenase (NAD(P)+): CR44_03890.
* sn-Glycerol 3-phosphate <=> Glycerone phosphate. sn-Glycerol 3-phosphate + NADP+ <=> Glycerone phosphate + NADPH + H+ (R00844, EC 1.1.1.94). Catalysed by glycerol-3-phosphate dehydrogenase (NAD(P)+): CR44_03890.
* sn-Glycerol 3-phosphate <=> 1-Acyl-sn-glycerol 3-phosphate. Acyl phosphate + sn-Glycerol 3-phosphate <=> 1-Acyl-sn-glycerol 3-phosphate + Orthophosphate (R12241, EC 2.3.1.275). Catalysed by acyl phosphate:glycerol-3-phosphate acyltransferase: CR44_01245.
* D-Ribulose 5-phosphate <=> D-Xylulose 5-phosphate (R01529, EC 5.1.3.1). Catalysed by ribulose-phosphate 3-epimerase: CR44_04380.
* 2-Polyprenyl-6-methoxy-1,4-benzoquinone <=> 2-Polyprenyl-3-methyl-6-methoxy-1,4-benzoquinone. 2-Polyprenyl-6-methoxy-1,4-benzoquinone + S-Adenosyl-L-methionine <=> 2-Polyprenyl-3-methyl-6-methoxy-1,4-benzoquinone + S-Adenosyl-L-homocysteine (R08774). Catalysed by demethylmenaquinone methyltransferase / 2-methoxy-6-polyprenyl-1,4-benzoquinol methylase: CR44_01325.
* D-Fructose 1,6-bisphosphate <=> Glycerone phosphate + D-Glyceraldehyde 3-phosphate (R01068, EC 4.1.2.13). Catalysed by fructose-bisphosphate aldolase, class II: CR44_02640.
* D-Glyceraldehyde 3-phosphate <=> Glycerone phosphate (R01015, EC 5.3.1.1). Catalysed by triosephosphate isomerase (TIM): CR44_07040.
* D-Glyceraldehyde 3-phosphate <=> 3-Phospho-D-glyceroyl phosphate. D-Glyceraldehyde 3-phosphate + Orthophosphate + NAD+ <=> 3-Phospho-D-glyceroyl phosphate + NADH + H+ (R01061, EC 1.2.1.12). Catalysed by glyceraldehyde 3-phosphate dehydrogenase (phosphorylating): CR44_07050.
* D-Glyceraldehyde 3-phosphate + D-Fructose 6-phosphate <=> D-Erythrose 4-phosphate + D-Xylulose 5-phosphate. D-Fructose 6-phosphate + D-Glyceraldehyde 3-phosphate <=> D-Erythrose 4-phosphate + D-Xylulose 5-phosphate (R01067, EC 2.2.1.1). Catalysed by transketolase: CR44_00360, CR44_07845, CR44_07850.
* D-Glyceraldehyde 3-phosphate + Sedoheptulose 7-phosphate <=> D-Xylulose 5-phosphate + D-Ribose 5-phosphate. Sedoheptulose 7-phosphate + D-Glyceraldehyde 3-phosphate <=> D-Ribose 5-phosphate + D-Xylulose 5-phosphate (R01641, EC 2.2.1.1). Catalysed by transketolase: CR44_00360, CR44_07845, CR44_07850.
* D-Ribose 5-phosphate <=> 5-Phospho-alpha-D-ribose 1-diphosphate. ATP + D-Ribose 5-phosphate <=> AMP + 5-Phospho-alpha-D-ribose 1-diphosphate (R01049, EC 2.7.6.1). Catalysed by ribose-phosphate pyrophosphokinase: CR44_07280.
* D-Ribose 5-phosphate <=> D-Ribulose 5-phosphate (R01056, EC 5.3.1.6). Catalysed by ribose 5-phosphate isomerase B: CR44_05840.
* D-Glyceraldehyde 3-phosphate + Sedoheptulose 7-phosphate <=> D-Erythrose 4-phosphate + D-Fructose 6-phosphate. Sedoheptulose 7-phosphate + D-Glyceraldehyde 3-phosphate <=> D-Erythrose 4-phosphate + D-Fructose 6-phosphate (R08575, EC 2.2.1.2). Catalysed by transaldolase: CR44_01725.
* D-Fructose 6-phosphate <=> D-Fructose 1,6-bisphosphate. D-Fructose 1,6-bisphosphate + H2O <=> D-Fructose 6-phosphate + Orthophosphate (R00762, EC 3.1.3.11). Catalysed by fructose-1,6-bisphosphatase I: CR44_04000.
* Indole <=> L-Tryptophan. L-Serine + Indole <=> L-Tryptophan + H2O (R00674, EC 4.2.1.20). Catalysed by tryptophan synthase alpha chain: CR44_01825; tryptophan synthase beta chain: CR44_01820.
* L-Arginine <=> Agmatine. L-Arginine <=> Agmatine + CO2 (R00566, EC 4.1.1.19). Catalysed by arginine decarboxylase: CR44_04530.
* Agmatine <=> N-Carbamoylputrescine. Agmatine + H2O <=> N-Carbamoylputrescine + Ammonia (R01416, EC 3.5.3.12). Catalysed by agmatine deiminase: CR44_02725.
* Agmatine <=> N1-[(S)-3-amino-3-carboxypropyl]agmatine. N1-[(S)-3-amino-3-carboxypropyl]agmatine + NADP+ + H2O <=> Agmatine + L-Aspartate 4-semialdehyde + NADPH + H+ (R13291, EC 1.5.1.55). Catalysed by carboxyaminopropylagmatine dehydrogenase: CR44_01465.
* N1-[(S)-3-amino-3-carboxypropyl]agmatine <=> N1-(3-Aminopropyl)agmatine. N1-[(S)-3-amino-3-carboxypropyl]agmatine <=> N1-(3-Aminopropyl)agmatine + CO2 (R13284, EC 4.1.1.127). Catalysed by carboxyaminopropylagmatine decarboxylase: CR44_01745.
* Prephenate <=> 3-(4-Hydroxyphenyl)pyruvate. Prephenate + NAD+ <=> 3-(4-Hydroxyphenyl)pyruvate + CO2 + NADH + H+ (R01728, EC 1.3.1.12). Catalysed by prephenate dehydrogenase: CR44_07405.
* Isocitrate <=> Oxalosuccinate. Isocitrate + NADP+ <=> Oxalosuccinate + NADPH + H+ (R01899, EC 1.1.1.42). Catalysed by isocitrate dehydrogenase: CR44_04605.
* Oxalosuccinate <=> 2-Oxoglutarate. Oxalosuccinate <=> 2-Oxoglutarate + CO2 (R00268, EC 1.1.1.42). Catalysed by isocitrate dehydrogenase: CR44_04605.
* (S)-Malate <=> Oxaloacetate. (S)-Malate + Quinone <=> Oxaloacetate + Hydroquinone (R00361, EC 1.1.5.4). Catalysed by malate dehydrogenase (quinone): CR44_03210.
* (S)-Malate <=> Fumarate. (S)-Malate <=> Fumarate + H2O (R01082, EC 4.2.1.2). Catalysed by fumarate hydratase, class II: fumC (CR44_04840).
* D-Glucose 1-phosphate <=> alpha-D-Glucose 6-phosphate (R00959, EC 5.4.2.2). Catalysed by phosphomannomutase / phosphoglucomutase: CR44_00550.
* alpha-D-Glucose 6-phosphate <=> beta-D-Glucose 6-phosphate (R02739, EC 5.3.1.9). Catalysed by glucose-6-phosphate isomerase: CR44_00435.
* alpha-D-Glucose 6-phosphate <=> beta-D-Fructose 6-phosphate (R02740, EC 5.3.1.9). Catalysed by glucose-6-phosphate isomerase: CR44_00435.
* alpha-D-Glucose 6-phosphate <=> D-Fructose 6-phosphate (R13199, EC 5.3.1.9). Catalysed by glucose-6-phosphate isomerase: CR44_00435.
* D-Glucose 1-phosphate <=> D-Glucose 6-phosphate (R08639, EC 5.4.2.2). Catalysed by phosphomannomutase / phosphoglucomutase: CR44_00550.
* D-Glucose 6-phosphate <=> D-Fructose 6-phosphate (R00771, EC 5.3.1.9). Catalysed by glucose-6-phosphate isomerase: CR44_00435.
* L-Homoserine <=> O-Succinyl-L-homoserine. Succinyl-CoA + L-Homoserine <=> CoA + O-Succinyl-L-homoserine (R01777, EC 2.3.1.46). Catalysed by homoserine O-acetyltransferase/O-succinyltransferase: metX (CR44_03135).
* Succinate <=> Succinyl-CoA. ATP + Succinate + CoA <=> ADP + Orthophosphate + Succinyl-CoA (R00405, EC 6.2.1.5). Catalysed by succinyl-CoA synthetase alpha subunit: CR44_04590; succinyl-CoA synthetase beta subunit: sucC (CR44_04595).
* Succinate <=> Fumarate. Quinone + Succinate <=> Hydroquinone + Fumarate (R02164, EC 1.3.5.1). Catalysed by succinate dehydrogenase flavoprotein subunit: CR44_02135; succinate dehydrogenase iron-sulfur subunit: frdB (CR44_02130); succinate dehydrogenase subunit C: CR44_02140.
* L-Threonine <=> 2-Oxobutanoate. L-Threonine <=> 2-Oxobutanoate + Ammonia (R00996, EC 4.3.1.19). Catalysed by threonine dehydratase: CR44_03730.
* Fe-coproporphyrin III <=> Coproporphyrin III. Fe-coproporphyrin III + 2 H+ <=> Coproporphyrin III + Fe2+ (R11329, EC 4.99.1.9). Catalysed by protoporphyrin/coproporphyrin ferrochelatase: CR44_03520.
* Aminofructose 6-phosphate <=> Iminoerythrose 4-phosphate. Aminofructose 6-phosphate + D-Ribose 5-phosphate <=> Iminoerythrose 4-phosphate + Sedoheptulose 7-phosphate (R06590, EC 2.2.1.1). Catalysed by transketolase: CR44_00360, CR44_07845, CR44_07850.
* AMP <=> ADP. ATP + AMP <=> 2 ADP (R00127, EC 2.7.4.3). Catalysed by adenylate kinase: CR44_05975.
* IMP <=> 1-(5'-Phosphoribosyl)-5-formamido-4-imidazolecarboxamide. IMP + H2O <=> 1-(5'-Phosphoribosyl)-5-formamido-4-imidazolecarboxamide (R01127, EC 3.5.4.10). Catalysed by phosphoribosylaminoimidazolecarboxamide formyltransferase / IMP cyclohydrolase: CR44_02870.
* IMP <=> Xanthosine 5'-phosphate. IMP + NAD+ + H2O <=> Xanthosine 5'-phosphate + NADH + H+ (R01130, EC 1.1.1.205). Catalysed by IMP dehydrogenase: CR44_03130.
* Xanthosine 5'-phosphate <=> Xanthine. Xanthosine 5'-phosphate + Diphosphate <=> Xanthine + 5-Phospho-alpha-D-ribose 1-diphosphate (R02142, EC 2.4.2.22). Catalysed by xanthine phosphoribosyltransferase: CR44_02985.
* Xanthosine 5'-phosphate <=> Xanthosine. Xanthosine 5'-phosphate + H2O <=> Xanthosine + Orthophosphate (R02719, EC 3.1.3.5). Catalysed by 5'/3'-nucleotidase: CR44_01670.
* L-Asparagine <=> L-Aspartate. L-Asparagine + H2O <=> L-Aspartate + Ammonia (R00485, EC 3.5.1.1). Catalysed by L-asparaginase: ansB (CR44_05100).
* Sulfate <=> Adenylyl sulfate. ATP + Sulfate <=> Diphosphate + Adenylyl sulfate (R00529, EC 2.7.7.4). Catalysed by sulfate adenylyltransferase: CR44_02095.
* L-Asparagine <=> L-Aspartate. ATP + L-Aspartate + L-Glutamine + H2O <=> AMP + Diphosphate + L-Asparagine + L-Glutamate (R00578, EC 6.3.5.4). Catalysed by asparagine synthase (glutamine-hydrolysing): CR44_07925, CR44_07960.
* 5-Phosphoribosylamine <=> 5-Phospho-alpha-D-ribose 1-diphosphate. 5-Phosphoribosylamine + Diphosphate + L-Glutamate <=> L-Glutamine + 5-Phospho-alpha-D-ribose 1-diphosphate + H2O (R01072, EC 2.4.2.14). Catalysed by amidophosphoribosyltransferase: CR44_01535.
* L-Leucine <=> 4-Methyl-2-oxopentanoate. L-Leucine + 2-Oxoglutarate <=> 4-Methyl-2-oxopentanoate + L-Glutamate (R01090, EC 2.6.1.42). Catalysed by branched-chain amino acid aminotransferase: CR44_01560.
* Apo-[acyl-carrier protein] <=> Acyl-carrier protein. CoA + Apo-[acyl-carrier protein] <=> Adenosine 3',5'-bisphosphate + Acyl-carrier protein (R01625, EC 2.7.8.7). Catalysed by holo-[acyl-carrier protein] synthase: CR44_04650.
* N-Acetylornithine <=> N-Acetyl-L-glutamate 5-semialdehyde. N-Acetylornithine + 2-Oxoglutarate <=> N-Acetyl-L-glutamate 5-semialdehyde + L-Glutamate (R02283, EC 2.6.1.11). Catalysed by acetylornithine/N-succinyldiaminopimelate aminotransferase: CR44_04665.
* 5-Phosphoribosylamine <=> 5'-Phosphoribosylglycinamide. ATP + 5-Phosphoribosylamine + Glycine <=> ADP + Orthophosphate + 5'-Phosphoribosylglycinamide (R04144, EC 6.3.4.13). Catalysed by phosphoribosylamine---glycine ligase: CR44_06250.
* 5'-Phosphoribosylglycinamide <=> 5'-Phosphoribosyl-N-formylglycinamide. 10-Formyltetrahydrofolate + 5'-Phosphoribosylglycinamide <=> Tetrahydrofolate + 5'-Phosphoribosyl-N-formylglycinamide (R04325, EC 2.1.2.2). Catalysed by phosphoribosylglycinamide formyltransferase 1: CR44_08325.
* 5'-Phosphoribosyl-N-formylglycinamide <=> 2-(Formamido)-N1-(5'-phosphoribosyl)acetamidine. ATP + 5'-Phosphoribosyl-N-formylglycinamide + L-Glutamine + H2O <=> ADP + Orthophosphate + 2-(Formamido)-N1-(5'-phosphoribosyl)acetamidine + L-Glutamate (R04463, EC 6.3.5.3). Catalysed by phosphoribosylformylglycinamidine synthase subunit PurS: CR44_04770; phosphoribosylformylglycinamidine synthase subunit PurQ / glutaminase: CR44_04775; phosphoribosylformylglycinamidine synthase subunit PurL: CR44_02860.
* 2-(Formamido)-N1-(5'-phosphoribosyl)acetamidine <=> Aminoimidazole ribotide. ATP + 2-(Formamido)-N1-(5'-phosphoribosyl)acetamidine <=> ADP + Orthophosphate + Aminoimidazole ribotide (R04208, EC 6.3.3.1). Catalysed by phosphoribosylformylglycinamidine cyclo-ligase: CR44_08715.
* 5-Carboxyamino-1-(5-phospho-D-ribosyl)imidazole <=> 1-(5-Phospho-D-ribosyl)-5-amino-4-imidazolecarboxylate (R07405, EC 5.4.99.18). Catalysed by 5-(carboxyamino)imidazole ribonucleotide mutase: CR44_05220.
* 1-(5-Phospho-D-ribosyl)-5-amino-4-imidazolecarboxylate <=> 1-(5'-Phosphoribosyl)-5-amino-4-(N-succinocarboxamide)-imidazole. ATP + 1-(5-Phospho-D-ribosyl)-5-amino-4-imidazolecarboxylate + L-Aspartate <=> ADP + Orthophosphate + 1-(5'-Phosphoribosyl)-5-amino-4-(N-succinocarboxamide)-imidazole (R04591, EC 6.3.2.6). Catalysed by phosphoribosylaminoimidazole-succinocarboxamide synthase: CR44_04765.
* 1-(5'-Phosphoribosyl)-5-amino-4-(N-succinocarboxamide)-imidazole <=> 1-(5'-Phosphoribosyl)-5-amino-4-imidazolecarboxamide. 1-(5'-Phosphoribosyl)-5-amino-4-(N-succinocarboxamide)-imidazole <=> Fumarate + 1-(5'-Phosphoribosyl)-5-amino-4-imidazolecarboxamide (R04559, EC 4.3.2.2). Catalysed by adenylosuccinate lyase: CR44_08930.
* 1-(5'-Phosphoribosyl)-5-amino-4-imidazolecarboxamide <=> 1-(5'-Phosphoribosyl)-5-formamido-4-imidazolecarboxamide. 10-Formyltetrahydrofolate + 1-(5'-Phosphoribosyl)-5-amino-4-imidazolecarboxamide <=> Tetrahydrofolate + 1-(5'-Phosphoribosyl)-5-formamido-4-imidazolecarboxamide (R04560, EC 2.1.2.3). Catalysed by phosphoribosylaminoimidazolecarboxamide formyltransferase / IMP cyclohydrolase: CR44_02870.
* 2-Octaprenyl-6-methoxy-1,4-benzoquinone <=> 2-Octaprenyl-3-methyl-6-methoxy-1,4-benzoquinone. 2-Octaprenyl-6-methoxy-1,4-benzoquinone + S-Adenosyl-L-methionine <=> 2-Octaprenyl-3-methyl-6-methoxy-1,4-benzoquinone + S-Adenosyl-L-homocysteine (R04990). Catalysed by demethylmenaquinone methyltransferase / 2-methoxy-6-polyprenyl-1,4-benzoquinol methylase: CR44_01325.
* UDP-glucose <=> D-Glucose 1-phosphate. UTP + D-Glucose 1-phosphate <=> Diphosphate + UDP-glucose (R00289, EC 2.7.7.9). Catalysed by UTP--glucose-1-phosphate uridylyltransferase: CR44_00430.

## Other genes on the map
* CR44_01225: phosphate acyltransferase [K03621; EC 2.3.1.274]
* CR44_02735: carbon-nitrogen hydrolase [K12251; EC 3.5.1.53]

## Modules complete in this genome
* Valine/isoleucine biosynthesis, pyruvate => valine / 2-oxobutanoate => isoleucine (M00019)
* Cysteine biosynthesis, serine => cysteine (M00021)
* Shikimate pathway, phosphoenolpyruvate + erythrose-4P => chorismate (M00022)
* Tryptophan biosynthesis, chorismate => tryptophan (M00023)
* Histidine biosynthesis, PRPP => histidine (M00026)
* Threonine biosynthesis, aspartate => homoserine => threonine (M00018)
* Heme biosynthesis, plants and bacteria, glutamate => heme (M00121)
* Leucine biosynthesis, 2-oxoisovalerate => 2-oxoisocaproate (M00432)
